A KEGG organism pathway
Organism: Nosocomiicoccus massiliensis (Prokaryotes > Bacteria > Bacilli > Nosocomiicoccus) (part 2 of 4)
The steps and any description are KEGG's general ones. This genome's genes are matched to them by orthology.

Reaction sequence 17
4) From the substrate of step 2: Glycine + Tetrahydrofolate <=> Ammonia + 5,10-Methylenetetrahydrofolate. Glycine + Tetrahydrofolate + NAD+ <=> 5,10-Methylenetetrahydrofolate + Ammonia + CO2 + NADH + H+ (R01221, EC 1.4.1.27). Catalysed by glycine cleavage system P protein (glycine dehydrogenase) subunit 1: gcvPA; glycine cleavage system P protein (glycine dehydrogenase) subunit 2: gcvPB; dihydrolipoyl dehydrogenase: lpdA; glycine cleavage system T protein (aminomethyltransferase): gcvT; glycine cleavage system H protein: gcvH (CJ229_008095).

Reaction sequence 18 (genes listed for only part of it)
1) Acetyl-CoA <=> Malonyl-CoA. ATP + Acetyl-CoA + HCO3- <=> ADP + Orthophosphate + Malonyl-CoA (R00742, EC 6.4.1.2). Catalysed by acetyl-CoA carboxylase, biotin carboxylase subunit: accC (CJ229_001735), CJ229_006015; acetyl-CoA carboxylase carboxyl transferase subunit alpha: CJ229_002645; acetyl-CoA carboxylase carboxyl transferase subunit beta: accD (CJ229_002650); acetyl-CoA carboxylase biotin carboxyl carrier protein: accB (CJ229_001730), CJ229_006020.
2) Malonyl-CoA <=> Malonyl-[acyl-carrier protein]. Malonyl-CoA + Acyl-carrier protein <=> CoA + Malonyl-[acyl-carrier protein] (R01626, EC 2.3.1.39). Catalysed by [acyl-carrier-protein] S-malonyltransferase: fabD (CJ229_000450).
3) From the substrate of step 1: Acetyl-CoA <=> Acetyl-[acyl-carrier protein]. Reaction R01624. No gene is listed for this step.
4) Acetyl-[acyl-carrier protein] + Malonyl-[acyl-carrier protein] <=> Acetoacetyl-[acp]. Reaction R04355 (fabF), as in step 1 of reaction sequence 1.
- Alternative to steps 3-4: Acetyl-CoA + Malonyl-[acyl-carrier protein] <=> Acetoacetyl-[acp]. Acetyl-CoA + Malonyl-[acyl-carrier protein] <=> Acetoacetyl-[acp] + CoA + CO2 (R10707, EC 2.3.1.180). Catalysed by 3-oxoacyl-[acyl-carrier-protein] synthase III: CJ229_008460.

Reaction sequence 19
1) 5-(2-Hydroxyethyl)-4-methylthiazole <=> 4-Methyl-5-(2-phosphooxyethyl)thiazole. ATP + 5-(2-Hydroxyethyl)-4-methylthiazole <=> ADP + 4-Methyl-5-(2-phosphooxyethyl)thiazole (R04448, EC 2.7.1.50). Catalysed by hydroxyethylthiazole kinase: CJ229_007175.
2) New starting compound: 4-Amino-5-hydroxymethyl-2-methylpyrimidine <=> 4-Amino-2-methyl-5-(phosphooxymethyl)pyrimidine. ATP + 4-Amino-5-hydroxymethyl-2-methylpyrimidine <=> ADP + 4-Amino-2-methyl-5-(phosphooxymethyl)pyrimidine (R03471, EC 2.7.1.49). Catalysed by hydroxymethylpyrimidine/phosphomethylpyrimidine kinase: thiD (CJ229_004610), thiD (CJ229_007185).
3) 4-Amino-2-methyl-5-(phosphooxymethyl)pyrimidine <=> 4-Amino-5-hydroxymethyl-2-methylpyrimidine diphosphate. ATP + 4-Amino-2-methyl-5-(phosphooxymethyl)pyrimidine <=> ADP + 4-Amino-5-hydroxymethyl-2-methylpyrimidine diphosphate (R04509, EC 2.7.4.7). Catalysed by hydroxymethylpyrimidine/phosphomethylpyrimidine kinase: thiD.
4) 4-Amino-5-hydroxymethyl-2-methylpyrimidine diphosphate + 4-Methyl-5-(2-phosphooxyethyl)thiazole <=> Thiamin monophosphate. 4-Amino-5-hydroxymethyl-2-methylpyrimidine diphosphate + 4-Methyl-5-(2-phosphooxyethyl)thiazole <=> Diphosphate + Thiamin monophosphate (R03223, EC 2.5.1.3). Catalysed by thiamine-phosphate pyrophosphorylase: thiE (CJ229_007180).

Reaction sequence 20
1) Pyruvate + Thiamin diphosphate => 2-(alpha-Hydroxyethyl)thiamine diphosphate. Pyruvate + Thiamin diphosphate <=> 2-(alpha-Hydroxyethyl)thiamine diphosphate + CO2 (R00014, EC 1.2.4.1). Catalysed by pyruvate dehydrogenase E1 component subunit alpha: pdhA (CJ229_000040); pyruvate dehydrogenase E1 component subunit beta: CJ229_000045.
2) 2-(alpha-Hydroxyethyl)thiamine diphosphate + Enzyme N6-(lipoyl)lysine <=> [Dihydrolipoyllysine-residue acetyltransferase] S-acetyldihydrolipoyllysine + Thiamin diphosphate (R03270, EC 1.2.4.1). Catalysed by pyruvate dehydrogenase E1 component subunit alpha: pdhA; pyruvate dehydrogenase E1 component subunit beta: CJ229_000045.
3) [Dihydrolipoyllysine-residue acetyltransferase] S-acetyldihydrolipoyllysine => Acetyl-CoA + Enzyme N6-(dihydrolipoyl)lysine. Acetyl-CoA + Enzyme N6-(dihydrolipoyl)lysine <=> CoA + [Dihydrolipoyllysine-residue acetyltransferase] S-acetyldihydrolipoyllysine (R02569, EC 2.3.1.12). Catalysed by pyruvate dehydrogenase E2 component (dihydrolipoyllysine-residue acetyltransferase): CJ229_000050.
- Alternative to steps 1-3: Pyruvate <=> Acetyl-CoA. Pyruvate + CoA + NAD+ <=> Acetyl-CoA + CO2 + NADH + H+ (R00209, EC 1.2.1.104). Catalysed by pyruvate dehydrogenase E1 component subunit alpha: pdhA; pyruvate dehydrogenase E1 component subunit beta: CJ229_000045; dihydrolipoyl dehydrogenase: lpdA; pyruvate dehydrogenase E2 component (dihydrolipoyllysine-residue acetyltransferase): CJ229_000050. Alternatively: 2 Reduced ferredoxin + Acetyl-CoA + CO2 + 2 H+ <=> 2 Oxidized ferredoxin + Pyruvate + CoA (R01196, EC 1.2.7.11). Catalysed by 2-oxoglutarate/2-oxoacid ferredoxin oxidoreductase subunit alpha: CJ229_000870; 2-oxoglutarate/2-oxoacid ferredoxin oxidoreductase subunit beta: CJ229_000875.
4) Enzyme N6-(dihydrolipoyl)lysine <=> Enzyme N6-(lipoyl)lysine. Reaction R07618 (lpdA), as in step 6 of reaction sequence 2.

Reaction sequence 21
1) Octanoyl-[acp] <=> [Glycine cleavage system H]-N6-octanoyl-L-lysine. Octanoyl-[acp] + Glycine cleavage system H <=> [Glycine cleavage system H]-N6-octanoyl-L-lysine + Acyl-carrier protein (R12428, EC 2.3.1.181). Catalysed by lipoyl(octanoyl) transferase: CJ229_001705.
2) [Glycine cleavage system H]-N6-octanoyl-L-lysine <=> Dihydrolipoylprotein. [Glycine cleavage system H]-N6-octanoyl-L-lysine + [Fe-S] cluster scaffold protein carrying a [4Fe-4S]2+ cluster + 2 S-Adenosyl-L-methionine + 2 Reduced [2Fe-2S] ferredoxin + 8 H+ <=> Dihydrolipoylprotein + [Fe-S] cluster scaffold protein + 2 Hydrogen sulfide + 4 Fe2+ + 2 L-Methionine + 2 5'-Deoxyadenosine + 2 Oxidized [2Fe-2S] ferredoxin (R12424, EC 2.8.1.8). Catalysed by lipoyl synthase: lipA (CJ229_008205).
3) Dihydrolipoylprotein <=> Enzyme N6-(dihydrolipoyl)lysine. Dihydrolipoylprotein + Lipoyl-carrier protein E2 <=> Glycine cleavage system H + Enzyme N6-(dihydrolipoyl)lysine (R12432, EC 2.3.1.204). Catalysed by lipoyl-[GcvH]:protein N-lipoyltransferase: CJ229_005245.

Reaction sequence 22
1) L-Serine <=> O-Acetyl-L-serine. L-Serine + Acetyl-CoA <=> O-Acetyl-L-serine + CoA (R00586, EC 2.3.1.30). Catalysed by serine O-acetyltransferase: cysE (CJ229_005490).
2) O-Acetyl-L-serine + Hydrogen sulfide <=> L-Cysteine. O-Acetyl-L-serine + Hydrogen sulfide <=> L-Cysteine + Acetate (R00897, EC 2.5.1.47). Catalysed by cysteine synthase: cysK (CJ229_005610).

Reaction sequence 23
1) L-Proline <=> (S)-1-Pyrroline-5-carboxylate. L-Proline + Quinone <=> (S)-1-Pyrroline-5-carboxylate + Hydroquinone (R01253, EC 1.5.5.2). Catalysed by proline dehydrogenase: CJ229_003005.
2) (S)-1-Pyrroline-5-carboxylate <=> L-Glutamate 5-semialdehyde. L-Glutamate 5-semialdehyde <=> (S)-1-Pyrroline-5-carboxylate + H2O (R03314). Non-enzymatic.
3) L-Glutamate 5-semialdehyde <=> L-Glutamate. L-Glutamate 5-semialdehyde + NADP+ + H2O <=> L-Glutamate + NADPH + H+ (R13148, EC 1.2.1.88). Catalysed by 1-pyrroline-5-carboxylate dehydrogenase: pruA (CJ229_008335).

Reaction sequence 24 (genes listed for only part of it)
1) GTP <=> Formamidopyrimidine nucleoside triphosphate. GTP + H2O <=> Formamidopyrimidine nucleoside triphosphate (R00428, EC 3.5.4.16). Catalysed by GTP cyclohydrolase IB: folE2 (CJ229_005295).
2) Formamidopyrimidine nucleoside triphosphate <=> 2,5-Diaminopyrimidine nucleoside triphosphate. Formamidopyrimidine nucleoside triphosphate + H2O <=> 2,5-Diaminopyrimidine nucleoside triphosphate + Formate (R05046, EC 3.5.4.16). Catalysed by GTP cyclohydrolase IB: folE2.
3) 2,5-Diaminopyrimidine nucleoside triphosphate <=> 2,5-Diamino-6-(5'-triphosphoryl-3',4'-trihydroxy-2'-oxopentyl)-amino-4-oxopyrimidine (R05048, EC 3.5.4.16). Catalysed by GTP cyclohydrolase IB: folE2.
4) 2,5-Diamino-6-(5'-triphosphoryl-3',4'-trihydroxy-2'-oxopentyl)-amino-4-oxopyrimidine <=> 7,8-Dihydroneopterin 3'-triphosphate. 7,8-Dihydroneopterin 3'-triphosphate + H2O <=> 2,5-Diamino-6-(5'-triphosphoryl-3',4'-trihydroxy-2'-oxopentyl)-amino-4-oxopyrimidine (R04639, EC 3.5.4.16). Catalysed by GTP cyclohydrolase IB: folE2.
5) 7,8-Dihydroneopterin 3'-triphosphate <=> Dihydroneopterin phosphate. Reaction R04638. No gene is listed for this step.
6) Dihydroneopterin phosphate <=> 7,8-Dihydroneopterin. Reaction R04621. No gene is listed for this step.
7) 7,8-Dihydroneopterin <=> 6-(Hydroxymethyl)-7,8-dihydropterin. 7,8-Dihydroneopterin <=> Glycolaldehyde + 6-(Hydroxymethyl)-7,8-dihydropterin (R03504, EC 4.1.2.25). Catalysed by 7,8-dihydroneopterin aldolase/epimerase/oxygenase: folB (CJ229_005590).
8) 6-(Hydroxymethyl)-7,8-dihydropterin <=> 6-Hydroxymethyl-7,8-dihydropterin diphosphate. ATP + 6-(Hydroxymethyl)-7,8-dihydropterin <=> AMP + 6-Hydroxymethyl-7,8-dihydropterin diphosphate (R03503, EC 2.7.6.3). Catalysed by 2-amino-4-hydroxy-6-hydroxymethyldihydropteridine diphosphokinase: folK (CJ229_005585).
9) From the product of step 7: 6-(Hydroxymethyl)-7,8-dihydropterin <=> Dihydropteroate. 6-(Hydroxymethyl)-7,8-dihydropterin + 4-Aminobenzoate <=> Dihydropteroate + H2O (R03066, EC 2.5.1.15). Catalysed by dihydropteroate synthase: folP (CJ229_005595).
10) From the product of step 8: 6-Hydroxymethyl-7,8-dihydropterin diphosphate <=> Dihydropteroate. 6-Hydroxymethyl-7,8-dihydropterin diphosphate + 4-Aminobenzoate <=> Diphosphate + Dihydropteroate (R03067, EC 2.5.1.15). Catalysed by dihydropteroate synthase: folP.
11) Dihydropteroate <=> Dihydrofolate. ATP + Dihydropteroate + L-Glutamate <=> ADP + Orthophosphate + Dihydrofolate (R02237, EC 6.3.2.12, 6.3.2.17). Catalysed by dihydrofolate synthase / folylpolyglutamate synthase: CJ229_002375.
12) Dihydrofolate <=> Tetrahydrofolate. Tetrahydrofolate + NAD+ <=> Dihydrofolate + NADH + H+ (R00936, EC 1.5.1.3). Catalysed by dihydrofolate reductase: CJ229_001110, CJ229_002130. Alternatively: Tetrahydrofolate + NADP+ <=> Dihydrofolate + NADPH + H+ (R00939, EC 1.5.1.3). Catalysed by dihydrofolate reductase: CJ229_001110, CJ229_002130.

Reaction sequence 25
1) 5-Phospho-alpha-D-ribose 1-diphosphate + L-Glutamine <=> 5-Phosphoribosylamine. 5-Phosphoribosylamine + Diphosphate + L-Glutamate <=> L-Glutamine + 5-Phospho-alpha-D-ribose 1-diphosphate + H2O (R01072, EC 2.4.2.14). Catalysed by amidophosphoribosyltransferase: purF (CJ229_007390).
2) 5-Phosphoribosylamine <=> 5'-Phosphoribosylglycinamide. ATP + 5-Phosphoribosylamine + Glycine <=> ADP + Orthophosphate + 5'-Phosphoribosylglycinamide (R04144, EC 6.3.4.13). Catalysed by phosphoribosylamine---glycine ligase: purD (CJ229_007410), purD (CJ229_008730).
3) 5'-Phosphoribosylglycinamide <=> 5'-Phosphoribosyl-N-formylglycinamide. 10-Formyltetrahydrofolate + 5'-Phosphoribosylglycinamide <=> Tetrahydrofolate + 5'-Phosphoribosyl-N-formylglycinamide (R04325, EC 2.1.2.2). Catalysed by phosphoribosylglycinamide formyltransferase 1: purN (CJ229_007400).
4) 5'-Phosphoribosyl-N-formylglycinamide <=> 2-(Formamido)-N1-(5'-phosphoribosyl)acetamidine. ATP + 5'-Phosphoribosyl-N-formylglycinamide + L-Glutamine + H2O <=> ADP + Orthophosphate + 2-(Formamido)-N1-(5'-phosphoribosyl)acetamidine + L-Glutamate (R04463, EC 6.3.5.3). Catalysed by phosphoribosylformylglycinamidine synthase subunit PurL: purL (CJ229_007385).
5) 2-(Formamido)-N1-(5'-phosphoribosyl)acetamidine <=> Aminoimidazole ribotide. ATP + 2-(Formamido)-N1-(5'-phosphoribosyl)acetamidine <=> ADP + Orthophosphate + Aminoimidazole ribotide (R04208, EC 6.3.3.1). Catalysed by phosphoribosylformylglycinamidine cyclo-ligase: purM (CJ229_007395).
6) Aminoimidazole ribotide <=> 5-Carboxyamino-1-(5-phospho-D-ribosyl)imidazole. ATP + Aminoimidazole ribotide + HCO3- <=> ADP + Orthophosphate + 5-Carboxyamino-1-(5-phospho-D-ribosyl)imidazole (R07404, EC 6.3.4.18). Catalysed by 5-(carboxyamino)imidazole ribonucleotide synthase: purK (CJ229_007380).
7) 5-Carboxyamino-1-(5-phospho-D-ribosyl)imidazole <=> 1-(5-Phospho-D-ribosyl)-5-amino-4-imidazolecarboxylate (R07405, EC 5.4.99.18). Catalysed by 5-(carboxyamino)imidazole ribonucleotide mutase: purE (CJ229_007375).
8) 1-(5-Phospho-D-ribosyl)-5-amino-4-imidazolecarboxylate <=> 1-(5'-Phosphoribosyl)-5-amino-4-(N-succinocarboxamide)-imidazole. ATP + 1-(5-Phospho-D-ribosyl)-5-amino-4-imidazolecarboxylate + L-Aspartate <=> ADP + Orthophosphate + 1-(5'-Phosphoribosyl)-5-amino-4-(N-succinocarboxamide)-imidazole (R04591, EC 6.3.2.6). Catalysed by phosphoribosylaminoimidazole-succinocarboxamide synthase: CJ229_002675.
9) 1-(5'-Phosphoribosyl)-5-amino-4-(N-succinocarboxamide)-imidazole <=> 1-(5'-Phosphoribosyl)-5-amino-4-imidazolecarboxamide. 1-(5'-Phosphoribosyl)-5-amino-4-(N-succinocarboxamide)-imidazole <=> Fumarate + 1-(5'-Phosphoribosyl)-5-amino-4-imidazolecarboxamide (R04559, EC 4.3.2.2). Catalysed by adenylosuccinate lyase: purB.
10) 1-(5'-Phosphoribosyl)-5-amino-4-imidazolecarboxamide <=> 1-(5'-Phosphoribosyl)-5-formamido-4-imidazolecarboxamide. 10-Formyltetrahydrofolate + 1-(5'-Phosphoribosyl)-5-amino-4-imidazolecarboxamide <=> Tetrahydrofolate + 1-(5'-Phosphoribosyl)-5-formamido-4-imidazolecarboxamide (R04560, EC 2.1.2.3). Catalysed by phosphoribosylaminoimidazolecarboxamide formyltransferase / IMP cyclohydrolase: purH (CJ229_007405).
11) 1-(5'-Phosphoribosyl)-5-formamido-4-imidazolecarboxamide <=> IMP. IMP + H2O <=> 1-(5'-Phosphoribosyl)-5-formamido-4-imidazolecarboxamide (R01127, EC 3.5.4.10). Catalysed by phosphoribosylaminoimidazolecarboxamide formyltransferase / IMP cyclohydrolase: purH.

Reaction sequence 26 (genes listed for only part of it)
1) alpha-D-Glucose <=> alpha-D-Glucose 6-phosphate. Reaction R01786 or R02189 or R09085. No gene is listed for this step.
2) alpha-D-Glucose 6-phosphate <=> D-Fructose 6-phosphate. Reaction R13199. No gene is listed for this step.
3) D-Fructose 6-phosphate <=> D-Fructose 1,6-bisphosphate. ATP + D-Fructose 6-phosphate <=> ADP + D-Fructose 1,6-bisphosphate (R00756, EC 2.7.1.11). Catalysed by 6-phosphofructokinase 1: pfkA (CJ229_002640).
4) D-Fructose 1,6-bisphosphate <=> Glycerone phosphate + D-Glyceraldehyde 3-phosphate. Reaction R01068 (CJ229_004320), as in step 7 of reaction sequence 3.
5) Glycerone phosphate <=> D-Glyceraldehyde 3-phosphate. Reaction R01015 (tpiA), as in step 6 of reaction sequence 3.
6) D-Glyceraldehyde 3-phosphate <=> 3-Phospho-D-glyceroyl phosphate. Reaction R01061 (gap), as in step 5 of reaction sequence 3. Alternatively: Reaction R01063 (gap), as in step 5 of reaction sequence 3.
7) 3-Phospho-D-glyceroyl phosphate <=> 3-Phospho-D-glycerate. Reaction R01512 (CJ229_007965), as in step 4 of reaction sequence 3.
8) 3-Phospho-D-glycerate <=> 2-Phospho-D-glycerate. Reaction R01518 (gpmI), as in step 3 of reaction sequence 3.
9) 2-Phospho-D-glycerate <=> Phosphoenolpyruvate. Reaction R00658 (eno), as in step 2 of reaction sequence 3.
10) Phosphoenolpyruvate <=> Pyruvate. ATP + Pyruvate <=> ADP + Phosphoenolpyruvate (R00200, EC 2.7.1.40). Catalysed by pyruvate kinase: pyk (CJ229_002635).

Reaction sequence 27 (genes listed for only part of it)
1) L-Glutamate <=> L-Glutamyl-tRNA(Glu). tRNA(Glu) + L-Glutamate + ATP <=> L-Glutamyl-tRNA(Glu) + Diphosphate + AMP (R05578, EC 6.1.1.24). Catalysed by nondiscriminating glutamyl-tRNA synthetase: gltX (CJ229_005495).
2) L-Glutamyl-tRNA(Glu) <=> (S)-4-Amino-5-oxopentanoate. Reaction R04109 (hemA), as in step 1 of reaction sequence 5.
3) (S)-4-Amino-5-oxopentanoate <=> 5-Aminolevulinate. Reaction R02272 (hemL, CJ229_003750), as in step 2 of reaction sequence 5.
4) 5-Aminolevulinate <=> Porphobilinogen. Reaction R00036 (hemB), as in step 3 of reaction sequence 5.
5) Porphobilinogen <=> Hydroxymethylbilane. Reaction R00084 (hemC), as in step 4 of reaction sequence 5.
6) Hydroxymethylbilane <=> Uroporphyrinogen III. Reaction R03165 (CJ229_002400), as in step 5 of reaction sequence 5.
7) Uroporphyrinogen III <=> Coproporphyrinogen III. Reaction R03197 (hemE), as in step 6 of reaction sequence 5.
8) Coproporphyrinogen III <=> Protoporphyrinogen IX. Reaction R03220 or R06895. No gene is listed for this step.
9) Protoporphyrinogen IX <=> Protoporphyrin. Protoporphyrinogen IX + 3 Oxygen <=> Protoporphyrin + 3 Hydrogen peroxide (R03222, EC 1.3.3.4). Catalysed by protoporphyrinogen/coproporphyrinogen III oxidase: hemG.
10) Protoporphyrin <=> Heme. Protoporphyrin + Fe2+ <=> Heme + 2 H+ (R00310, EC 4.98.1.1). Catalysed by protoporphyrin/coproporphyrin ferrochelatase: hemH.

Reaction sequence 28 (genes listed for only part of it)
1) D-Glyceraldehyde 3-phosphate + Pyruvate <=> 1-Deoxy-D-xylulose 5-phosphate. Pyruvate + D-Glyceraldehyde 3-phosphate <=> 1-Deoxy-D-xylulose 5-phosphate + CO2 (R05636, EC 2.2.1.7). Catalysed by 1-deoxy-D-xylulose-5-phosphate synthase: dxs (CJ229_001765).
2) 1-Deoxy-D-xylulose 5-phosphate <=> 2-C-Methyl-D-erythritol 4-phosphate. 2-C-Methyl-D-erythritol 4-phosphate + NADP+ <=> 1-Deoxy-D-xylulose 5-phosphate + NADPH + H+ (R05688, EC 1.1.1.267). Catalysed by 1-deoxy-D-xylulose-5-phosphate reductoisomerase: dxr (CJ229_000745).
3) 2-C-Methyl-D-erythritol 4-phosphate <=> 4-(Cytidine 5'-diphospho)-2-C-methyl-D-erythritol. 2-C-Methyl-D-erythritol 4-phosphate + CTP <=> 4-(Cytidine 5'-diphospho)-2-C-methyl-D-erythritol + Diphosphate (R05633, EC 2.7.7.60). Catalysed by 2-C-methyl-D-erythritol 4-phosphate cytidylyltransferase: ispD (CJ229_005505).
4) 4-(Cytidine 5'-diphospho)-2-C-methyl-D-erythritol <=> 2-Phospho-4-(cytidine 5'-diphospho)-2-C-methyl-D-erythritol. 4-(Cytidine 5'-diphospho)-2-C-methyl-D-erythritol + ATP <=> 2-Phospho-4-(cytidine 5'-diphospho)-2-C-methyl-D-erythritol + ADP (R05634, EC 2.7.1.148). Catalysed by 4-diphosphocytidyl-2-C-methyl-D-erythritol kinase: ispE (CJ229_005695).
5) 2-Phospho-4-(cytidine 5'-diphospho)-2-C-methyl-D-erythritol <=> 2-C-Methyl-D-erythritol 2,4-cyclodiphosphate. 2-Phospho-4-(cytidine 5'-diphospho)-2-C-methyl-D-erythritol <=> 2-C-Methyl-D-erythritol 2,4-cyclodiphosphate + CMP (R05637, EC 4.6.1.12). Catalysed by 2-C-methyl-D-erythritol 2,4-cyclodiphosphate synthase: ispF (CJ229_005500).
6) 2-C-Methyl-D-erythritol 2,4-cyclodiphosphate <=> 1-Hydroxy-2-methyl-2-butenyl 4-diphosphate. 2-C-Methyl-D-erythritol 2,4-cyclodiphosphate + 2 Reduced ferredoxin <=> 1-Hydroxy-2-methyl-2-butenyl 4-diphosphate + H2O + 2 Oxidized ferredoxin (R08689, EC 1.17.7.1). Catalysed by (E)-4-hydroxy-3-methylbut-2-enyl-diphosphate synthase: ispG (CJ229_001575). Alternatively: 1-Hydroxy-2-methyl-2-butenyl 4-diphosphate + H2O + Oxidized flavodoxin <=> 2-C-Methyl-D-erythritol 2,4-cyclodiphosphate + Reduced flavodoxin (R10859, EC 1.17.7.3). Catalysed by (E)-4-hydroxy-3-methylbut-2-enyl-diphosphate synthase: ispG.
7) 1-Hydroxy-2-methyl-2-butenyl 4-diphosphate <=> Isopentenyl diphosphate. 1-Hydroxy-2-methyl-2-butenyl 4-diphosphate + 2 Reduced ferredoxin + 2 H+ <=> Isopentenyl diphosphate + 2 Oxidized ferredoxin + H2O (R05884, EC 1.17.7.4). Catalysed by 4-hydroxy-3-methylbut-2-en-1-yl diphosphate reductase: CJ229_001545.
8) Isopentenyl diphosphate <=> Dimethylallyl diphosphate. Reaction R01123. No gene is listed for this step.

Reaction sequence 29 (genes listed for only part of it)
1) Malonyl-[acyl-carrier protein] <=> Malonyl-[acp] methyl ester. Reaction R09543. No gene is listed for this step.
2) Malonyl-[acp] methyl ester <=> 3-Ketoglutaryl-[acp] methyl ester. Malonyl-[acp] methyl ester + Malonyl-[acyl-carrier protein] <=> 3-Ketoglutaryl-[acp] methyl ester + CO2 + Acyl-carrier protein (R10115, EC 2.3.1.179). Catalysed by 3-oxoacyl-[acyl-carrier-protein] synthase II: fabF.
3) 3-Ketoglutaryl-[acp] methyl ester <=> 3-Hydroxyglutaryl-[acp] methyl ester. 3-Ketoglutaryl-[acp] methyl ester + NADPH + H+ <=> 3-Hydroxyglutaryl-[acp] methyl ester + NADP+ (R10116, EC 1.1.1.100). Catalysed by 3-oxoacyl-[acyl-carrier protein] reductase: fabG, CJ229_000840, CJ229_006055.
4) 3-Hydroxyglutaryl-[acp] methyl ester <=> Enoylglutaryl-[acp] methyl ester. 3-Hydroxyglutaryl-[acp] methyl ester <=> Enoylglutaryl-[acp] methyl ester + H2O (R10117, EC 4.2.1.59). Catalysed by 3-hydroxyacyl-[acyl-carrier-protein] dehydratase: fabZ.
5) Enoylglutaryl-[acp] methyl ester <=> Glutaryl-[acp] methyl ester. Enoylglutaryl-[acp] methyl ester + NADPH + H+ <=> Glutaryl-[acp] methyl ester + NADP+ (R10118, EC 1.3.1.10). Catalysed by enoyl-[acyl-carrier protein] reductase I: fabI.
6) Glutaryl-[acp] methyl ester <=> 3-Ketopimeloyl-[acp] methyl ester. Glutaryl-[acp] methyl ester + Malonyl-[acyl-carrier protein] <=> 3-Ketopimeloyl-[acp] methyl ester + CO2 + Acyl-carrier protein (R10119, EC 2.3.1.179). Catalysed by 3-oxoacyl-[acyl-carrier-protein] synthase II: fabF.
7) 3-Ketopimeloyl-[acp] methyl ester <=> 3-Hydroxypimeloyl-[acp] methyl ester. 3-Ketopimeloyl-[acp] methyl ester + NADPH + H+ <=> 3-Hydroxypimeloyl-[acp] methyl ester + NADP+ (R10120, EC 1.1.1.100). Catalysed by 3-oxoacyl-[acyl-carrier protein] reductase: fabG, CJ229_000840, CJ229_006055.
8) 3-Hydroxypimeloyl-[acp] methyl ester <=> Enoylpimeloyl-[acp] methyl ester. 3-Hydroxypimeloyl-[acp] methyl ester <=> Enoylpimeloyl-[acp] methyl ester + H2O (R10121, EC 4.2.1.59). Catalysed by 3-hydroxyacyl-[acyl-carrier-protein] dehydratase: fabZ.
9) Enoylpimeloyl-[acp] methyl ester <=> Pimeloyl-[acyl-carrier protein] methyl ester. Enoylpimeloyl-[acp] methyl ester + NADPH + H+ <=> Pimeloyl-[acyl-carrier protein] methyl ester + NADP+ (R10122, EC 1.3.1.10). Catalysed by enoyl-[acyl-carrier protein] reductase I: fabI.
10) Pimeloyl-[acyl-carrier protein] methyl ester <=> Pimeloyl-[acyl-carrier protein]. Reaction R09725. No gene is listed for this step.

Reaction sequence 30 (genes listed for only part of it)
1) GTP <=> Formamidopyrimidine nucleoside triphosphate. Reaction R00428 (folE2), as in step 1 of reaction sequence 24.
2) Formamidopyrimidine nucleoside triphosphate <=> 2,5-Diaminopyrimidine nucleoside triphosphate. Reaction R05046 (folE2), as in step 2 of reaction sequence 24.
3) 2,5-Diaminopyrimidine nucleoside triphosphate <=> 2,5-Diamino-6-(5'-triphosphoryl-3',4'-trihydroxy-2'-oxopentyl)-amino-4-oxopyrimidine. Reaction R05048 (folE2), as in step 3 of reaction sequence 24.
4) 2,5-Diamino-6-(5'-triphosphoryl-3',4'-trihydroxy-2'-oxopentyl)-amino-4-oxopyrimidine <=> 7,8-Dihydroneopterin 3'-triphosphate. Reaction R04639 (folE2), as in step 4 of reaction sequence 24.
5) 7,8-Dihydroneopterin 3'-triphosphate <=> 6-Carboxy-5,6,7,8-tetrahydropterin. 7,8-Dihydroneopterin 3'-triphosphate + H2O <=> 6-Carboxy-5,6,7,8-tetrahydropterin + Acetaldehyde + Triphosphate (R09959, EC 4.1.2.50). Catalysed by 6-pyruvoyltetrahydropterin/6-carboxytetrahydropterin synthase: queD (CJ229_003190).
6) 6-Carboxy-5,6,7,8-tetrahydropterin <=> 7-Carboxy-7-carbaguanine. 6-Carboxy-5,6,7,8-tetrahydropterin <=> 7-Carboxy-7-carbaguanine + Ammonia (R10002, EC 4.3.99.3). Catalysed by 7-carboxy-7-deazaguanine synthase: queE (CJ229_003185).
7) 7-Carboxy-7-carbaguanine <=> 7-Cyano-7-carbaguanine. 2 ATP + Ammonia + 7-Carboxy-7-carbaguanine <=> 2 AMP + 2 Diphosphate + 7-Cyano-7-carbaguanine (R09978, EC 6.3.4.20). Catalysed by 7-cyano-7-deazaguanine synthase: queC (CJ229_002610).
8) 7-Cyano-7-carbaguanine <=> 7-Aminomethyl-7-carbaguanine. Reaction R07605. No gene is listed for this step.

Reaction sequence 31 (genes listed for only part of it)
1) D-Fructose 6-phosphate <=> D-Glucosamine 6-phosphate. Reaction R00768. No gene is listed for this step.
2) D-Glucosamine 6-phosphate <=> alpha-D-Glucosamine 1-phosphate. alpha-D-Glucosamine 1-phosphate <=> D-Glucosamine 6-phosphate (R02060, EC 5.4.2.10). Catalysed by phosphoglucosamine mutase: glmM (CJ229_007350).
3) alpha-D-Glucosamine 1-phosphate <=> N-Acetyl-alpha-D-glucosamine 1-phosphate. Acetyl-CoA + alpha-D-Glucosamine 1-phosphate <=> CoA + N-Acetyl-alpha-D-glucosamine 1-phosphate (R05332, EC 2.3.1.157). Catalysed by bifunctional UDP-N-acetylglucosamine pyrophosphorylase / glucosamine-1-phosphate N-acetyltransferase: CJ229_005675.
4) N-Acetyl-alpha-D-glucosamine 1-phosphate <=> UDP-N-acetyl-alpha-D-glucosamine. UTP + N-Acetyl-alpha-D-glucosamine 1-phosphate <=> Diphosphate + UDP-N-acetyl-alpha-D-glucosamine (R00416, EC 2.7.7.23). Catalysed by bifunctional UDP-N-acetylglucosamine pyrophosphorylase / glucosamine-1-phosphate N-acetyltransferase: CJ229_005675.
5) UDP-N-acetyl-alpha-D-glucosamine <=> UDP-N-acetyl-3-(1-carboxyvinyl)-D-glucosamine. Phosphoenolpyruvate + UDP-N-acetyl-alpha-D-glucosamine <=> UDP-N-acetyl-3-(1-carboxyvinyl)-D-glucosamine + Orthophosphate (R00660, EC 2.5.1.7). Catalysed by UDP-N-acetylglucosamine 1-carboxyvinyltransferase: murA (CJ229_004635), CJ229_004750.
6) UDP-N-acetyl-3-(1-carboxyvinyl)-D-glucosamine <=> UDP-N-acetylmuramate. UDP-N-acetylmuramate + NAD+ <=> UDP-N-acetyl-3-(1-carboxyvinyl)-D-glucosamine + NADH + H+ (R03191, EC 1.3.1.98). Catalysed by UDP-N-acetylmuramate dehydrogenase: murB (CJ229_007700). Alternatively: UDP-N-acetylmuramate + NADP+ <=> UDP-N-acetyl-3-(1-carboxyvinyl)-D-glucosamine + NADPH + H+ (R03192, EC 1.3.1.98). Catalysed by UDP-N-acetylmuramate dehydrogenase: murB.

Reaction sequence 32 (genes listed for only part of it)
1) L-Glutamine <=> Carbamoyl phosphate. Reaction R00575. No gene is listed for this step.
2) Carbamoyl phosphate <=> N-Carbamoyl-L-aspartate. Carbamoyl phosphate + L-Aspartate <=> Orthophosphate + N-Carbamoyl-L-aspartate (R01397, EC 2.1.3.2). Catalysed by aspartate carbamoyltransferase catalytic subunit: CJ229_000295.
3) N-Carbamoyl-L-aspartate <=> (S)-Dihydroorotate. (S)-Dihydroorotate + H2O <=> N-Carbamoyl-L-aspartate (R01993, EC 3.5.2.3). Catalysed by dihydroorotase: CJ229_000300.
4) (S)-Dihydroorotate <=> Orotate. (S)-Dihydroorotate + NAD+ <=> Orotate + H+ + NADH (R01869, EC 1.3.1.14). Catalysed by dihydroorotate dehydrogenase electron transfer subunit: CJ229_000305; dihydroorotate dehydrogenase (NAD+) catalytic subunit: CJ229_000310.
5) Orotate + 5-Phospho-alpha-D-ribose 1-diphosphate <=> Orotidine 5'-phosphate. Orotidine 5'-phosphate + Diphosphate <=> Orotate + 5-Phospho-alpha-D-ribose 1-diphosphate (R01870, EC 2.4.2.10). Catalysed by orotate phosphoribosyltransferase: pyrE (CJ229_000320).
6) Orotidine 5'-phosphate <=> UMP. Orotidine 5'-phosphate <=> UMP + CO2 (R00965, EC 4.1.1.23). Catalysed by orotidine-5'-phosphate decarboxylase: pyrF (CJ229_000315).

Reaction sequence 33 (genes listed for only part of it)
1) UDP <=> dUDP. Reaction R02018 (CJ229_003340, CJ229_003345), as in step 7 of reaction sequence 6.
2) dUDP <=> dUTP. Reaction R02331 (ndk), as in step 8 of reaction sequence 6.
3) dUTP <=> dUMP. Reaction R02100. No gene is listed for this step.
4) dUMP <=> dTMP. dUMP + 5,10-Methylenetetrahydrofolate <=> Dihydrofolate + dTMP (R02101, EC 2.1.1.45). Catalysed by thymidylate synthase: CJ229_002125.
5) dTMP <=> dTDP. ATP + dTMP <=> ADP + dTDP (R02094, EC 2.7.4.9). Catalysed by dTMP kinase: tmk (CJ229_005840).
6) dTDP <=> dTTP. ATP + dTDP <=> ADP + dTTP (R02093, EC 2.7.4.6). Catalysed by nucleoside-diphosphate kinase: ndk.

Reaction sequence 34 (genes listed for only part of it)
1) Oxaloacetate + Propanoyl-CoA <=> 2-Methylcitrate. 2-Methylcitrate + CoA <=> Propanoyl-CoA + Oxaloacetate + H2O (R00931, EC 2.3.3.5). Catalysed by 2-methylcitrate synthase: citZ.
2) 2-Methylcitrate <=> 2-Methyl-trans-aconitate. Reaction R11263. No gene is listed for this step.
3) 2-Methyl-trans-aconitate <=> (Z)-But-2-ene-1,2,3-tricarboxylate. Reaction R11264. No gene is listed for this step.
4) (Z)-But-2-ene-1,2,3-tricarboxylate <=> (2S,3R)-3-Hydroxybutane-1,2,3-tricarboxylate. (2S,3R)-3-Hydroxybutane-1,2,3-tricarboxylate <=> (Z)-But-2-ene-1,2,3-tricarboxylate + H2O (R04425, EC 4.2.1.99). Catalysed by aconitate hydratase A / 2-methylisocitrate dehydratase: acnA.
5) (2S,3R)-3-Hydroxybutane-1,2,3-tricarboxylate <=> Succinate. Reaction R00409. No gene is listed for this step.
6) Succinate <=> Fumarate. Reaction R02164 (sdhA, sdhB, CJ229_002490), as in step 8 of reaction sequence 2.
7) Fumarate <=> (S)-Malate. Reaction R01082 (fumC), as in step 9 of reaction sequence 2.
8) (S)-Malate <=> Oxaloacetate. Reaction R00361 (lqo, mqo), as in step 10 of reaction sequence 2.

Reaction sequence 35 (genes listed for only part of it)
1) L-Aspartate <=> Iminoaspartate. L-Aspartate + NAD+ <=> Iminoaspartate + NADH + H+ (R07410, EC 1.4.1.21). Catalysed by aspartate dehydrogenase: nadX (CJ229_006095). Alternatively: L-Aspartate + NADP+ <=> Iminoaspartate + NADPH + H+ (R07407, EC 1.4.1.21). Catalysed by aspartate dehydrogenase: nadX.
2) Iminoaspartate <=> Quinolinate. Reaction R04292. No gene is listed for this step.
3) Quinolinate <=> Nicotinate D-ribonucleotide. Reaction R03348. No gene is listed for this step.
4) Nicotinate D-ribonucleotide <=> Deamino-NAD+. ATP + Nicotinate D-ribonucleotide <=> Diphosphate + Deamino-NAD+ (R03005, EC 2.7.7.18). Catalysed by nicotinate-nucleotide adenylyltransferase: nadD (CJ229_001350).
5) Deamino-NAD+ <=> NAD+. ATP + Deamino-NAD+ + Ammonia <=> AMP + Diphosphate + NAD+ (R00189, EC 6.3.1.5). Catalysed by NAD+ synthase: nadE (CJ229_004140).

Reaction sequence 36
1) Dimethylallyl diphosphate + Isopentenyl diphosphate <=> Geranyl diphosphate. Dimethylallyl diphosphate + Isopentenyl diphosphate <=> Diphosphate + Geranyl diphosphate (R01658, EC 2.5.1.1). Catalysed by geranylgeranyl diphosphate synthase, type II: CJ229_001760.
2) Geranyl diphosphate + Isopentenyl diphosphate <=> trans,trans-Farnesyl diphosphate. Geranyl diphosphate + Isopentenyl diphosphate <=> Diphosphate + trans,trans-Farnesyl diphosphate (R02003, EC 2.5.1.10). Catalysed by geranylgeranyl diphosphate synthase, type II: CJ229_001760.
3) trans,trans-Farnesyl diphosphate + Isopentenyl diphosphate <=> Geranylgeranyl diphosphate. trans,trans-Farnesyl diphosphate + Isopentenyl diphosphate <=> Diphosphate + Geranylgeranyl diphosphate (R02061, EC 2.5.1.29). Catalysed by geranylgeranyl diphosphate synthase, type II: CJ229_001760.

Reaction sequence 37 (genes listed for only part of it)
1) 3-Phospho-D-glycerate <=> 3-Phosphonooxypyruvate. 3-Phospho-D-glycerate + NAD+ <=> 3-Phosphonooxypyruvate + NADH + H+ (R01513, EC 1.1.1.95). Catalysed by D-3-phosphoglycerate dehydrogenase / 2-oxoglutarate reductase: CJ229_006420.
2) 3-Phosphonooxypyruvate <=> O-Phospho-L-serine. O-Phospho-L-serine + 2-Oxoglutarate <=> 3-Phosphonooxypyruvate + L-Glutamate (R04173, EC 2.6.1.52). Catalysed by phosphoserine aminotransferase: serC (CJ229_006415).
3) O-Phospho-L-serine <=> L-Serine. Reaction R00582. No gene is listed for this step.

Reaction sequence 38 (genes listed for only part of it)
1) UDP-N-acetyl-alpha-D-glucosamine <=> UDP-N-acetyl-2-amino-2-deoxy-D-glucuronate. UDP-N-acetyl-alpha-D-glucosamine + 2 NAD+ + H2O <=> UDP-N-acetyl-2-amino-2-deoxy-D-glucuronate + 2 NADH + 2 H+ (R00421, EC 1.1.1.136). Catalysed by UDP-N-acetyl-D-glucosamine/UDP-N-acetyl-D-galactosamine dehydrogenase: CJ229_005120.
2) UDP-N-acetyl-2-amino-2-deoxy-D-glucuronate <=> UDP-N-acetyl-D-galactosaminuronic acid. Reaction R08706. No gene is listed for this step.
3) From the substrate of step 1: UDP-N-acetyl-alpha-D-glucosamine <=> UDP-N-acetyl-D-galactosamine. Reaction R00418. No gene is listed for this step.
4) UDP-N-acetyl-D-galactosamine <=> UDP-N-acetyl-D-galactosaminuronic acid. UDP-N-acetyl-D-galactosamine + 2 NAD+ + H2O <=> UDP-N-acetyl-D-galactosaminuronic acid + 2 NADH + 2 H+ (R06894, EC 1.1.1.-). Catalysed by UDP-N-acetyl-D-glucosamine/UDP-N-acetyl-D-galactosamine dehydrogenase: CJ229_005120.

Further reactions
- Catechol <=> 2-Hydroxymuconate semialdehyde. Catechol + Oxygen <=> 2-Hydroxymuconate semialdehyde (R00816, EC 1.13.11.2). Catalysed by catechol 2,3-dioxygenase: CJ229_008030.
- 4-Methylcatechol <=> 2-Hydroxy-5-methyl-cis,cis-muconic semialdehyde. 4-Methylcatechol + Oxygen <=> 2-Hydroxy-5-methyl-cis,cis-muconic semialdehyde (R05295, EC 1.13.11.2). Catalysed by catechol 2,3-dioxygenase: CJ229_008030.

This pathway is Metabolic pathways - Nosocomiicoccus massiliensis.
KEGG pathway nmy01100
